Model Exported from COBRA Toolbox (aitorres2/Analysis-of-Metabolic-Interactions-in-a-Synthetic-Consortium-Including-Butyrogenic-Gut-Microbes): Transport
Organism: Bifidobacterium animalis
5 reactions.

- Acetate_e [extracellular space] ⇌ Acetate [cytosol]. Acetate transporter (direct e<->c), no gene assigned.
- H+ [extracellular space] + L-Lactate_e [extracellular space] ⇌ H+ [cytosol] + L-Lactate [cytosol]. L-Lactate reversible transport via proton symport (direct e<->c), no gene assigned.
- H+ [extracellular space] + D-Lactate_e [extracellular space] ⇌ H+ [cytosol] + D-Lactate [cytosol]. D-Lactate transport via proton symport (direct e<->c), no gene assigned.
- H+ [extracellular space] + Ethanol [extracellular space] ⇌ Ethanol [cytosol] + H+ [cytosol]. Ethanol reversible transport via proton symport (direct e<->c), no gene assigned.
- Formate [extracellular space] ⇌ Formate [cytosol]. Formate transport via diffusion (direct e<->c), no gene assigned.